Organism: Pseudobutyrivibrio ruminis AD2017
Category: Metabolite Pathway / Metabolic
Propagated by homology from SMP0000815

Description
The creation of L-proline in E. coli starts with L-glutamic acid being phosphorylated through an ATP driven glutamate 5-kinase resulting in a L-glutamic acid 5-phosphate. This compound is then reduced through an NADPH driven gamma glutamyl phosphate reductase resulting in the release of a phosphate, an NADP and a L-glutamic gamma-semialdehyde. L-glutamic gamma-semialdehyde is dehydrated spontaneously, resulting in a release of water,hydrogen ion and 1-Pyrroline-5-carboxylic acid. The latter compound is reduced by an NADPH driven pyrroline-5-carboxylate reductase which is then reduced to L-proline. L-proline works as a repressor of the pyrroline-5-carboxylate reductase enzyme and glutamate 5-kinase. Three genetic loci, proA, proB and proC control the biosynthesis of L-proline in E. coli.The pathway begins with a reaction that is catalyzed by γ-glutamyl kinase, which is encoded by proB. Next, NADPH-dependent reduction of γ-glutamyl phosphate to glutamate-5-semialdehyde, occurs through catalyzation by glutamate-5-semialdehyde dehydrogenase, encoded by proA. Following this, both enzymes join together in a multimeric bi-functional enzyme complex called γ-glutamyl kinase-GP-reductase multienzyme complex. This formation is thought to protect the highly labile glutamyl phosphate from the antagonistic nucleophilic and aqueous environment found in the cell. Finally, NADPH-dependent pyrroline-5-carboxylate reductase encoded by proC catalyzes the reduction of pyrroline 5-carboxylate into L-proline. Proline is metabolized in E. coli by returning to the form of L-glutamate, which is then degraded to α-ketoglutarate,which serves as an intermediary of the TCA cycle. Interestingly enough, L-glutamate, the obligate intermediate of the proline degradation pathway, is not able to serve as an outright source of carbon and energy for E. coli, because the rate at which glutamate transport supplies exogenous glutamate is not adequate. The process by which proline is turned into L-glutamate starts with L-proline interacting with ubiquinone through a bifunctional protein putA resulting in an ubiquinol, a hydrogen ion and a 1-pyrroline-5-carboxylic acid. The latter compound is then hydrated spontaneously resulting in a L-glutamic gamma-semialdehyde. This compound is then processed by interacting with water through an NAD driven bifunctional protein putA resulting in a hydrogen ion, NADH and L-glutamic acid.

Pathway: Proline Metabolism (SMP0386038, PW394636)